Pathway: Biosynthesis of nucleotide sugars - Bacillus paranthracis
KEGG pathway bpan01250
Organism: Bacillus paranthracis (Prokaryotes > Bacteria > Bacilli > Bacillus)
Genes are placed on KEGG's reference pathway by orthology. The organism may not use every step.
Only part of this genome's gene assignments is listed here.
Class: Pathway map

UDP-MurNAc biosynthesis, Fru-6P => UDP-MurNAc (module M00995, complete in this genome)
(1) D-Fructose 6-phosphate => D-Glucosamine 6-phosphate. L-Glutamine + D-Fructose 6-phosphate <=> L-Glutamate + D-Glucosamine 6-phosphate (R00768, EC 2.6.1.16). Catalysed by glutamine---fructose-6-phosphate transaminase (isomerizing): glmS (NLJ82_00970).
(2) D-Glucosamine 6-phosphate => alpha-D-Glucosamine 1-phosphate. alpha-D-Glucosamine 1-phosphate <=> D-Glucosamine 6-phosphate (R02060, EC 5.4.2.10). Catalysed by phosphoglucosamine mutase: glmM (NLJ82_00960).
(3) alpha-D-Glucosamine 1-phosphate => N-Acetyl-alpha-D-glucosamine 1-phosphate. Acetyl-CoA + alpha-D-Glucosamine 1-phosphate <=> CoA + N-Acetyl-alpha-D-glucosamine 1-phosphate (R05332, EC 2.3.1.157). Catalysed by bifunctional UDP-N-acetylglucosamine pyrophosphorylase / glucosamine-1-phosphate N-acetyltransferase: glmU (NLJ82_00280).
(4) N-Acetyl-alpha-D-glucosamine 1-phosphate => UDP-N-acetyl-alpha-D-glucosamine. UTP + N-Acetyl-alpha-D-glucosamine 1-phosphate <=> Diphosphate + UDP-N-acetyl-alpha-D-glucosamine (R00416, EC 2.7.7.23). Catalysed by bifunctional UDP-N-acetylglucosamine pyrophosphorylase / glucosamine-1-phosphate N-acetyltransferase: glmU.
(5) UDP-N-acetyl-alpha-D-glucosamine => UDP-N-acetyl-3-(1-carboxyvinyl)-D-glucosamine. Phosphoenolpyruvate + UDP-N-acetyl-alpha-D-glucosamine <=> UDP-N-acetyl-3-(1-carboxyvinyl)-D-glucosamine + Orthophosphate (R00660, EC 2.5.1.7). Catalysed by UDP-N-acetylglucosamine 1-carboxyvinyltransferase: murA (NLJ82_26080), murA (NLJ82_26315).
(6) UDP-N-acetyl-3-(1-carboxyvinyl)-D-glucosamine => UDP-N-acetylmuramate. UDP-N-acetylmuramate + NAD+ <=> UDP-N-acetyl-3-(1-carboxyvinyl)-D-glucosamine + NADH + H+ (R03191, EC 1.3.1.98). Catalysed by UDP-N-acetylmuramate dehydrogenase: murB (NLJ82_18945), murB (NLJ82_24910). Alternatively: UDP-N-acetylmuramate + NADP+ <=> UDP-N-acetyl-3-(1-carboxyvinyl)-D-glucosamine + NADPH + H+ (R03192, EC 1.3.1.98). Catalysed by UDP-N-acetylmuramate dehydrogenase: murB.

UDP-Glc biosynthesis, Glc => UDP-Glc (module M00549, complete in this genome)
(1) alpha-D-Glucose => alpha-D-Glucose 6-phosphate. ATP + alpha-D-Glucose <=> ADP + alpha-D-Glucose 6-phosphate (R01786, EC 2.7.1.2). Catalysed by glucokinase: glcK (NLJ82_20730).
(2) alpha-D-Glucose 6-phosphate => D-Glucose 1-phosphate. D-Glucose 1-phosphate <=> alpha-D-Glucose 6-phosphate (R00959, EC 5.4.2.2). Catalysed by phosphoglucomutase: NLJ82_24170, NLJ82_25920.
(3) D-Glucose 1-phosphate => UDP-glucose. UTP + D-Glucose 1-phosphate <=> Diphosphate + UDP-glucose (R00289, EC 2.7.7.9). Catalysed by UTP--glucose-1-phosphate uridylyltransferase: galU (NLJ82_24165), galU (NLJ82_26010).

dTDP-L-Rha biosynthesis, Glc-1P => dTDP-L-Rha (module M00793, complete in this genome)
(1) D-Glucose 1-phosphate => dTDP-glucose. Reaction R02328.
(2) dTDP-glucose => dTDP-4-oxo-6-deoxy-D-glucose. dTDP-glucose <=> dTDP-4-oxo-6-deoxy-D-glucose + H2O (R06513, EC 4.2.1.46). Catalysed by dTDP-glucose 4,6-dehydratase: rfbB (NLJ82_06330).
(3) dTDP-4-oxo-6-deoxy-D-glucose <=> dTDP-4-dehydro-beta-L-rhamnose (R06514, EC 5.1.3.13). Catalysed by dTDP-4-dehydrorhamnose 3,5-epimerase: rfbC (NLJ82_06325).
(4) dTDP-4-dehydro-beta-L-rhamnose => dTDP-L-rhamnose. dTDP-L-rhamnose + NADP+ <=> dTDP-4-dehydro-beta-L-rhamnose + NADPH + H+ (R02777, EC 1.1.1.133). Catalysed by dTDP-4-dehydrorhamnose reductase: rfbD (NLJ82_06335).

CDP-Abe biosynthesis, Glc-1P => CDP-Abe (module M01030, partly present)
(1) D-Glucose 1-phosphate => CDP-glucose. CTP + D-Glucose 1-phosphate <=> Diphosphate + CDP-glucose (R00956, EC 2.7.7.33). Catalysed by glucose-1-phosphate cytidylyltransferase: rfbF (NLJ82_15880).
(2) CDP-glucose => CDP-4-dehydro-6-deoxy-D-glucose. CDP-glucose <=> CDP-4-dehydro-6-deoxy-D-glucose + H2O (R02426, EC 4.2.1.45). Catalysed by CDP-glucose 4,6-dehydratase: rfbG (NLJ82_15885).
(3) CDP-4-dehydro-6-deoxy-D-glucose => CDP-4-dehydro-3,6-dideoxy-D-glucose. Reaction R03391 or R03392.
(4) CDP-4-dehydro-3,6-dideoxy-D-glucose => CDP-abequose. Reaction R08711.

Further reactions
D-Fructose 6-phosphate <=> D-Mannose 6-phosphate. D-Mannose 6-phosphate <=> D-Fructose 6-phosphate (R00772, EC 5.3.1.8). Catalysed by mannose-6-phosphate isomerase: manA (NLJ82_25905), manA (NLJ82_25975).
1,6-Anhydro-N-acetyl-beta-muramate => N-Acetylmuramic acid 6-phosphate. ATP + 1,6-Anhydro-N-acetyl-beta-muramate + H2O <=> ADP + N-Acetylmuramic acid 6-phosphate (R12755, EC 2.7.1.170). Catalysed by anhydro-N-acetylmuramic acid kinase: anmK (NLJ82_11855).
UDP-glucose => UDP-glucuronate. UDP-glucose + H2O + 2 NAD+ <=> UDP-glucuronate + 2 NADH + 2 H+ (R00286, EC 1.1.1.22). Catalysed by UDPglucose 6-dehydrogenase: NLJ82_25580.
alpha-D-Galactose 1-phosphate => UDP-alpha-D-galactose. UDP-glucose + alpha-D-Galactose 1-phosphate <=> D-Glucose 1-phosphate + UDP-alpha-D-galactose (R00955, EC 2.7.7.12). Catalysed by UDPglucose--hexose-1-phosphate uridylyltransferase: galT (NLJ82_09935).
UDP-N-acetyl-alpha-D-glucosamine <=> UDP-N-acetyl-D-mannosamine (R00420, EC 5.1.3.14). Catalysed by UDP-N-acetylglucosamine 2-epimerase (non-hydrolysing): wecB (NLJ82_25575).
UDP-glucose <=> UDP-alpha-D-galactose (R00291, EC 5.1.3.2). Catalysed by UDP-glucose 4-epimerase: galE (NLJ82_25930).
D-Glucose 1-phosphate => ADP-glucose. ATP + D-Glucose 1-phosphate <=> Diphosphate + ADP-glucose (R00948, EC 2.7.7.27). Catalysed by glucose-1-phosphate adenylyltransferase: glgD (NLJ82_23895), glgC (NLJ82_23900).

Modules complete in this genome
UDP-Glc biosynthesis, Glc => UDP-Glc (M00549)
dTDP-L-Rha biosynthesis, Glc-1P => dTDP-L-Rha (M00793)
UDP-GlcNAc biosynthesis, prokaryotes, Fru-6P => UDP-GlcNAc (M00909)
UDP-MurNAc biosynthesis, Fru-6P => UDP-MurNAc (M00995)
GDP-Man biosynthesis, Fru-6P => GDP-Man (M01000)
